Ubiquinone and other terpenoid-quinone biosynthesis in Corynebacterium diphtheriae
Subsystem of KBase model GCF_001457455.1, a genome-scale metabolic model of Corynebacterium diphtheriae. It holds 15 reactions and 8 genes.
The model file names no subsystems; reactions are grouped by the subsystem or pathway that their identifiers have in BiGG, VMH, KEGG or MetaCyc, so a group may be only a fragment of its pathway.

reaction | equation | compartment | EC | gene rule | PMID
rxn00527_c0: L-Tyrosine:2-oxoglutarate aminotransferase | 2-Oxoglutarate + L-Tyrosine ⇌ L-Glutamate + p-hydroxyphenylpyruvate | cytosol | 2.6.1.1, 2.6.1.5, 2.6.1.57 | AT687_RS03380 or (AT687_RS00695 and AT687_RS07645) | -
rxn01258_c0: Chorismate hydroxymutase | Chorismate ⇌ Isochorismate | cytosol | 5.4.4.2, 5.4.99.6 | AT687_RS04995 | -
rxn11702_c0: 2-succinyl-5-enolpyruvyl-6-hydroxy-3-cyclohexene-1-carboxylate synthase | 2-Oxoglutarate + H+ + Isochorismate → CO2 + 2-Succinyl-5-enolpyruvyl-6-hydroxy-3-cyclohexene-1-carboxylate | cytosol | 2.2.1.9 | menD [AT687_RS01670] | -
rxn11703_c0: 2-succinyl-6-hydroxy-2,4-cyclohexadiene-1-carboxylate synthase | 2-Succinyl-5-enolpyruvyl-6-hydroxy-3-cyclohexene-1-carboxylate → Pyruvate + SHCHC | cytosol | 4.2.99.20 | - | -
rxn02832_c0: (1R,6R)-6-hydroxy-2-succinylcyclohexa-2,4-diene-1-carboxylate hydrolyase (2-succinylbenzoate-forming) | SHCHC → H2O + Succinylbenzoate | cytosol | 4.2.1.113 | AT687_RS01665 | -
rxn02831_c0: O-Succinylbenzoate:CoA ligase (AMP-forming) | ATP + CoA + Succinylbenzoate → PPi + AMP + H+ + Succinylbenzoyl-CoA | cytosol | 6.2.1.26 | menE [AT687_RS01655] | -
rxn02898_c0: O-Succinylbenzoyl-CoA 1,4-dihydroxy-2-naphthoate-lyase | Succinylbenzoyl-CoA → CoA + 1-4-Dihydroxy-2-naphthoate | cytosol | 4.1.3.36 | AT687_RS01660 | -
rxn05024_c0: 4-(2-carboxyphenyl)-4-oxobutanoyl-CoA dehydratase (cyclizing) | H+ + Succinylbenzoyl-CoA → H2O + 1,4-Dihydroxy-2-naphthoyl-CoA | cytosol | 4.1.3.36 | AT687_RS01660 | -
rxn03397_c0 | S-Adenosyl-L-methionine + 2-Octaprenyl-6-methoxy-1,4-benzoquinone → S-Adenosyl-homocysteine + H+ + 2-Octaprenyl-3-methyl-6-methoxy-1,4-benzoquinone | cytosol | 2.1.1.201 | - | -
rxn04139_c0: 2-Octaprenyl-3-methyl-6-methoxy-1,4-benzoquinone ,NADPH2:oxygen oxidoreductase | NADPH + O2 + H+ + 2-Octaprenyl-3-methyl-6-methoxy-1,4-benzoquinone → H2O + NADP + 2-Octaprenyl-3-methyl-5-hydroxy-6-methoxy-1,4-benzoquinone | cytosol | 1.14.13.- | - | -
rxn11946_c0: 3-demethylubiquinone-9 3-o-methyltransferase | S-Adenosyl-L-methionine + 2-Octaprenyl-3-methyl-5-hydroxy-6-methoxy-1,4-benzoquinone → S-Adenosyl-homocysteine + H+ + Ubiquinone-8 | cytosol | 2.1.1.64 | - | -
rxn00966_c0: chorismate pyruvate-lyase (4-hydroxybenzoate-forming) | Chorismate → Pyruvate + 4-Hydroxybenzoate | cytosol | 4.1.3.40 | - | -
rxn03893_c0: all-trans-octaprenyl-diphosphate:4-hydroxybenzoate 3-octaprenyltransferase | 4-Hydroxybenzoate + Farnesylfarnesylgeraniol → PPi + H+ + 3-Octaprenyl-4-hydroxybenzoate | cytosol | 2.5.1.-, 2.5.1.39 | - | -
rxn03393_c0: 3-octaprenyl-4-hydroxybenzoate carboxy-lyase | H+ + 3-Octaprenyl-4-hydroxybenzoate → CO2 + 2-Octaprenylphenol | cytosol | 4.1.1.- | - | -
rxn03395_c0: S-adenosyl-L-methionine:3-(all-trans-octaprenyl)benzene-1,2-diol 2-O-methyltransferase | S-Adenosyl-L-methionine + 2-Octaprenyl-6-hydroxyphenol → S-Adenosyl-homocysteine + H+ + 2-Octaprenyl-6-methoxyphenol | cytosol | 2.1.1.222 | - | -

Genes: AT687_RS01660, AT687_RS03380, AT687_RS00695, AT687_RS07645, menD, menE, AT687_RS04995, AT687_RS01665